# Butanoate metabolism - Streptococcus dysgalactiae subsp. equisimilis ATCC 12394
KEGG pathway sdg00650
Organism: Streptococcus dysgalactiae subsp. equisimilis ATCC 12394 (Prokaryotes > Bacteria > Bacilli > Streptococcus)
Derived from the reference map by orthology, which does not show that the pathway is active here.
Class: Metabolism > Carbohydrate metabolism

## Ketone body biosynthesis, acetyl-CoA => acetoacetate/3-hydroxybutyrate/acetone (module M00088, partly present)
(1) Acetyl-CoA <=> Acetoacetyl-CoA. 2 Acetyl-CoA <=> CoA + Acetoacetyl-CoA (R00238, EC 2.3.1.9). Catalysed by acetyl-CoA C-acetyltransferase: SDE12394_08505.
(2) Acetoacetyl-CoA + Acetyl-CoA => (S)-3-Hydroxy-3-methylglutaryl-CoA. (S)-3-Hydroxy-3-methylglutaryl-CoA + CoA <=> Acetyl-CoA + H2O + Acetoacetyl-CoA (R01978, EC 2.3.3.10). Catalysed by hydroxymethylglutaryl-CoA synthase: SDE12394_04515.
(3) (S)-3-Hydroxy-3-methylglutaryl-CoA => Acetoacetate + Acetyl-CoA. Reaction R01360. No gene is listed for this step.
(4) Acetoacetate <=> (R)-3-Hydroxybutanoate. (R)-3-Hydroxybutanoate + NAD+ <=> Acetoacetate + NADH + H+ (R01361, EC 1.1.1.30). Catalysed by 3-hydroxybutyrate dehydrogenase: SDE12394_08520.
(5) From the product of step 3: Acetoacetate => Acetone. Reaction R01366. No gene is listed for this step.

## Further reactions
  Succinate semialdehyde => Succinate. Succinate semialdehyde + NAD+ + H2O <=> Succinate + NADH + H+ (R00713, EC 1.2.1.16). Catalysed by succinate-semialdehyde dehydrogenase / glutarate-semialdehyde dehydrogenase: SDE12394_06310.
  Succinate semialdehyde => Succinate. Succinate semialdehyde + NADP+ + H2O <=> Succinate + NADPH + H+ (R00714, EC 1.2.1.16, 1.2.1.79). Catalysed by succinate-semialdehyde dehydrogenase / glutarate-semialdehyde dehydrogenase: SDE12394_06310.
  Acetoacetyl-CoA <=> Acetoacetate. Acetoacetyl-CoA + Acetate <=> Acetoacetate + Acetyl-CoA (R01359, EC 2.8.3.8). Catalysed by acetate CoA/acetoacetate CoA-transferase alpha subunit: SDE12394_08510; acetate CoA/acetoacetate CoA-transferase beta subunit: SDE12394_08515.
  Pyruvate => Acetyl-CoA. Acetyl-CoA + Formate <=> CoA + Pyruvate (R00212, EC 2.3.1.54). Catalysed by formate C-acetyltransferase: SDE12394_09405.
  Pyruvate => Acetyl-CoA. 2 Reduced ferredoxin + Acetyl-CoA + CO2 + 2 H+ <=> 2 Oxidized ferredoxin + Pyruvate + CoA (R01196, EC 1.2.7.1). Catalysed by pyruvate-ferredoxin/flavodoxin oxidoreductase: SDE12394_09935.
  Butanal => Butanoyl-CoA. Butanal + CoA + NAD+ <=> Butanoyl-CoA + NADH + H+ (R01172, EC 1.2.1.10). Catalysed by acetaldehyde dehydrogenase (acetylating): SDE12394_09955; acetaldehyde dehydrogenase / alcohol dehydrogenase: SDE12394_00225, SDE12394_10010.
  Butanoyl-CoA <=> Butanoic acid. Butanoyl-CoA + Acetate <=> Butanoic acid + Acetyl-CoA (R01179, EC 2.8.3.8). Catalysed by acetate CoA/acetoacetate CoA-transferase alpha subunit: SDE12394_08510; acetate CoA/acetoacetate CoA-transferase beta subunit: SDE12394_08515.
  (S)-3-Hydroxybutanoyl-CoA <=> Acetoacetyl-CoA. (S)-3-Hydroxybutanoyl-CoA + NAD+ <=> Acetoacetyl-CoA + NADH + H+ (R01975, EC 1.1.1.35). Catalysed by 3-hydroxyacyl-CoA dehydrogenase: SDE12394_08340.
  Glutaconyl-1-CoA => Crotonoyl-CoA. Glutaconyl-1-CoA <=> Crotonoyl-CoA + CO2 (R03028, EC 1.3.8.6, 7.2.4.5). Catalysed by carboxybiotin decarboxylase: SDE12394_05560, SDE12394_05525; glutaconyl-CoA/methylmalonyl-CoA decarboxylase subunit gamma: SDE12394_05565, SDE12394_05530.
